DNA replication - Alteromonas sp. RW2A1
KEGG pathway altr03030
Organism: Alteromonas sp. RW2A1 (Prokaryotes > Bacteria > other Gammaproteobacteria > Alteromonas)
Derived from the reference map by orthology, which does not show that the pathway is active here.
Class: Genetic Information Processing > Replication and repair

A complex network of interacting proteins and enzymes is required for DNA replication. Generally, DNA replication follows a multistep enzymatic pathway. At the DNA replication fork, a DNA helicase (DnaB or MCM complex) precedes the DNA synthetic machinery and unwinds the duplex parental DNA in cooperation with the SSB or RPA. On the leading strand, replication occurs continuously in a 5 to 3 direction, whereas on the lagging strand, DNA replication occurs discontinuously by synthesis and joining of short Okazaki fragments. In prokaryotes, the leading strand replication apparatus consists of a DNA polymerase (pol III core), a sliding clamp (beta), and a clamp loader (gamma delta complex). The DNA primase (DnaG) is needed to form RNA primers. Normally, during replication of the lagging-strand DNA template, an RNA primer is removed either by an RNase H or by the 5 to 3 exonuclease activity of DNA pol I, and the DNA ligase joins the Okazaki fragments. In eukaryotes, three DNA polymerases (alpha, delta, and epsilon) have been identified. DNA primase forms a permanent complex with DNA polymerase alpha. PCNA and RFC function as a clamp and a clamp loader. FEN 1 and RNase H1 remove the RNA from the Okazaki fragments and DNA ligase I joins the DNA.

Genes:
  BM528_06360: DNA polymerase III subunit epsilon [K02342; EC 2.7.7.7]
  BM528_08910: DNA polymerase III subunit epsilon [K02342; EC 2.7.7.7]
  BM528_12645: hypothetical protein [K02342; EC 2.7.7.7]
  BM528_15545: DNA polymerase III subunit epsilon [K02342; EC 2.7.7.7]
  BM528_04520: DNA polymerase III subunit alpha [K02337; EC 2.7.7.7]
  BM528_07250: DNA polymerase III subunit gamma/tau [K02343; EC 2.7.7.7]
  BM528_05885: DNA polymerase III subunit delta [K02341; EC 2.7.7.7]
  BM528_06100: DNA polymerase III subunit delta [K02340; EC 2.7.7.7]
  BM528_14675: DNA polymerase III subunit chi [K02339; EC 2.7.7.7]
  BM528_00010: DNA polymerase III subunit beta [K02338; EC 2.7.7.7]
  BM528_16825: replicative DNA helicase [K02314; EC 5.6.2.3]
  BM528_03270: DNA primase [K02316; EC 2.7.7.101]
  BM528_01100: single-stranded DNA-binding protein [K03111]
  BM528_09195: single-stranded DNA-binding protein [K03111]
  BM528_06365: ribonuclease HI [K03469; EC 3.1.26.4]
  BM528_04515: ribonuclease HII [K03470; EC 3.1.26.4]
  BM528_00085: DNA polymerase I [K02335; EC 2.7.7.7]
  ligA (BM528_10380): (GenBank) DNA ligase (NAD(+)) LigA [K01972; EC 6.5.1.2]
  BM528_17230
